One subsystem of EMBL GEMs Blautia producta ATCC 27340 DSM 2950, a genome-scale metabolic model of Blautia producta ATCC 27340 DSM 2950: 108 reactions and 43 genes.
The model file names no subsystems; reactions are grouped by the subsystem or pathway that their identifiers have in BiGG, VMH, KEGG or MetaCyc, so a group may be only a fragment of its pathway.

1. 3-oxoacyl-[acyl-carrier-protein] reductase (n-C4:0), EC 1.1.1.100
   Acetoacetyl-ACP + H+ + NADPH <=> (3R)-3-Hydroxyacyl-[acyl-carrier protein] + NADP+  (cytosol)
   Genes: GXM18_RS10715 [WP_018593083_1] or GXM18_RS16730 [WP_018594639_1] or fabG [WP_018596568_1]

2. 3-hydroxyacyl-[acyl-carrier-protein] dehydratase (n-C4:0), EC 4.2.1.58
   (3R)-3-Hydroxyacyl-[acyl-carrier protein] => But-2-enoyl-[acyl-carrier protein] + H2O  (cytosol)
   Genes: fabZ [WP_018596565_1]

3. Enoyl-[acyl-carrier-protein] reductase (NADPH) (n-C4:0), EC 2.3.1.86
   But-2-enoyl-[acyl-carrier protein] + H+ + NADPH => Butyryl-ACP (n-C4:0ACP) + NADP+  (cytosol)

4. 3-oxoacyl-[acyl-carrier-protein] synthase (n-C6:0), EC 2.3.1.86
   Butyryl-ACP (n-C4:0ACP) + H+ + Malonyl-[acyl-carrier protein] => 3-Oxohexanoyl-[acyl-carrier protein] + Acyl carrier protein + CO2  (cytosol)
   Genes: GXM18_RS08310 [WP_018594985_1] or fabF [WP_018596567_1] or GXM18_RS04540 [WP_018596751_1]

5. 3-oxoacyl-[acyl-carrier-protein] reductase (n-C6:0), EC 2.3.1.86
   3-Oxohexanoyl-[acyl-carrier protein] + H+ + NADPH <=> (R)-3-Hydroxyhexanoyl-[acyl-carrier protein] + NADP+  (cytosol)
   Genes: GXM18_RS10715 [WP_018593083_1] or GXM18_RS16730 [WP_018594639_1] or fabG [WP_018596568_1]

6. 3-hydroxyacyl-[acyl-carrier-protein] dehydratase (n-C6:0), EC 4.2.1.59
   (R)-3-Hydroxyhexanoyl-[acyl-carrier protein] => H2O + Trans-Hex-2-enoyl-[acyl-carrier protein]  (cytosol)
   Genes: fabZ [WP_018596565_1]

7. Enoyl-[acyl-carrier-protein] reductase (NADPH) (n-C6:0), EC 2.3.1.86
   H+ + NADPH + Trans-Hex-2-enoyl-[acyl-carrier protein] => Hexanoyl-ACP (n-C6:0ACP) + NADP+  (cytosol)

8. 3-oxoacyl-[acyl-carrier-protein] synthase (n-C8:0), EC 2.3.1.86
   H+ + Hexanoyl-ACP (n-C6:0ACP) + Malonyl-[acyl-carrier protein] => 3-Oxooctanoyl-[acyl-carrier protein] + Acyl carrier protein + CO2  (cytosol)
   Genes: GXM18_RS08310 [WP_018594985_1] or fabF [WP_018596567_1] or GXM18_RS04540 [WP_018596751_1]

9. 3-oxoacyl-[acyl-carrier-protein] reductase (n-C8:0), EC 2.3.1.86
   3-Oxooctanoyl-[acyl-carrier protein] + H+ + NADPH <=> (R)-3-Hydroxyoctanoyl-[acyl-carrier protein] + NADP+  (cytosol)
   Genes: GXM18_RS10715 [WP_018593083_1] or GXM18_RS16730 [WP_018594639_1] or fabG [WP_018596568_1]

10. 3-hydroxyacyl-[acyl-carrier-protein] dehydratase (n-C8:0), EC 4.2.1.59
   (R)-3-Hydroxyoctanoyl-[acyl-carrier protein] => H2O + Trans-Oct-2-enoyl-[acyl-carrier protein]  (cytosol)
   Genes: fabZ [WP_018596565_1]

11. Enoyl-[acyl-carrier-protein] reductase (NADH) (n-C8:0), EC 2.3.1.-
   H+ + NADH + Trans-Oct-2-enoyl-[acyl-carrier protein] => NAD+ + Octanoyl-ACP (n-C8:0ACP)  (cytosol)

12. 3-oxoacyl-[acyl-carrier-protein] synthase (n-C10:0), EC 2.3.1.86
   H+ + Malonyl-[acyl-carrier protein] + Octanoyl-ACP (n-C8:0ACP) => 3-Oxodecanoyl-[acyl-carrier protein] + Acyl carrier protein + CO2  (cytosol)
   Genes: GXM18_RS08310 [WP_018594985_1] or fabF [WP_018596567_1] or GXM18_RS04540 [WP_018596751_1]

13. 3-oxoacyl-[acyl-carrier-protein] reductase (n-C10:0), EC 2.3.1.86
   3-Oxodecanoyl-[acyl-carrier protein] + H+ + NADPH <=> (R)-3-Hydroxydecanoyl-[acyl-carrier protein] + NADP+  (cytosol)
   Genes: GXM18_RS10715 [WP_018593083_1] or GXM18_RS16730 [WP_018594639_1] or fabG [WP_018596568_1]

14. 3-hydroxyacyl-[acyl-carrier-protein] dehydratase (n-C10:0), EC 4.2.1.59
   (R)-3-Hydroxydecanoyl-[acyl-carrier protein] => H2O + Trans-Dec-2-enoyl-[acyl-carrier protein]  (cytosol)
   Genes: fabZ [WP_018596565_1]

15. Trans-2-decenoyl-ACP isomerase
   Trans-Dec-2-enoyl-[acyl-carrier protein] <=> Cis-dec-3-enoyl-[acyl-carrier protein] (n-C10:1)  (cytosol)

16. 3-oxoacyl-[acyl-carrier-protein] synthase (n-C12:1), EC 2.3.1.41
   Cis-dec-3-enoyl-[acyl-carrier protein] (n-C10:1) + H+ + Malonyl-[acyl-carrier protein] => 3-oxo-cis-dodec-5-enoyl-[acyl-carrier protein] + Acyl carrier protein + CO2  (cytosol)
   Genes: GXM18_RS08310 [WP_018594985_1] or fabF [WP_018596567_1]

17. 3-oxoacyl-[acyl-carrier-protein] reductase (n-C12:1), EC 1.1.1.100
   3-oxo-cis-dodec-5-enoyl-[acyl-carrier protein] + H+ + NADPH => (R)-3-hydroxy-cis-dodec-5-enoyl-[acyl-carrier protein] + NADP+  (cytosol)
   Genes: GXM18_RS10715 [WP_018593083_1] or GXM18_RS16730 [WP_018594639_1] or fabG [WP_018596568_1]

18. 3-hydroxyacyl-[acyl-carrier-protein] dehydratase (n-C12:1), EC 4.2.1.61
   (R)-3-hydroxy-cis-dodec-5-enoyl-[acyl-carrier protein] => H2O + Trans-3-cis-5-dodecenoyl-[acyl-carrier protein]  (cytosol)
   Genes: fabZ [WP_018596565_1]

19. Enoyl-[acyl-carrier-protein] reductase (NADPH) (n-C12:1), EC 1.3.1.10
   H+ + NADPH + Trans-3-cis-5-dodecenoyl-[acyl-carrier protein] => Cis-dodec-5-enoyl-[acyl-carrier protein] (n-C12:1) + NADP+  (cytosol)

20. 3-oxoacyl-[acyl-carrier-protein] synthase (n-C14:1), EC 2.3.1.41
   Cis-dodec-5-enoyl-[acyl-carrier protein] (n-C12:1) + H+ + Malonyl-[acyl-carrier protein] => 3-oxo-cis-myristol-7-eoyl-[acyl-carrier protein] + Acyl carrier protein + CO2  (cytosol)
   Genes: GXM18_RS08310 [WP_018594985_1] or fabF [WP_018596567_1]

21. 3-oxoacyl-[acyl-carrier-protein] reductase (n-C14:1), EC 1.1.1.100
   3-oxo-cis-myristol-7-eoyl-[acyl-carrier protein] + H+ + NADPH => (R)-3-hydroxy-cis-myristol-7-eoyl-[acyl-carrier protein] + NADP+  (cytosol)
   Genes: GXM18_RS10715 [WP_018593083_1] or GXM18_RS16730 [WP_018594639_1] or fabG [WP_018596568_1]

22. 3-hydroxyacyl-[acyl-carrier-protein] dehydratase (n-C14:1), EC 4.2.1.61
   (R)-3-hydroxy-cis-myristol-7-eoyl-[acyl-carrier protein] => H2O + Trans-3-cis-7-myristoleoyl-[acyl-carrier protein]  (cytosol)
   Genes: fabZ [WP_018596565_1]

23. Enoyl-[acyl-carrier-protein] reductase (NADH) (n-C14:1), EC 1.3.1.9
   H+ + NADH + Trans-3-cis-7-myristoleoyl-[acyl-carrier protein] => NAD+ + Cis-tetradec-7-enoyl-[acyl-carrier protein] (n-C14:1)  (cytosol)

24. 3-oxoacyl-[acyl-carrier-protein] synthase (n-C16:1), EC 2.3.1.41
   H+ + Malonyl-[acyl-carrier protein] + Cis-tetradec-7-enoyl-[acyl-carrier protein] (n-C14:1) => 3-oxo-cis-palm-9-eoyl-[acyl-carrier protein] + Acyl carrier protein + CO2  (cytosol)
   Genes: GXM18_RS08310 [WP_018594985_1] or fabF [WP_018596567_1]

25. 3-oxoacyl-[acyl-carrier-protein] reductase (n-C16:1), EC 1.1.1.100
   3-oxo-cis-palm-9-eoyl-[acyl-carrier protein] + H+ + NADPH => (R)-3-hydroxy-cis-palm-9-eoyl-[acyl-carrier protein] + NADP+  (cytosol)
   Genes: GXM18_RS10715 [WP_018593083_1] or GXM18_RS16730 [WP_018594639_1] or fabG [WP_018596568_1]

26. 3-hydroxyacyl-[acyl-carrier-protein] dehydratase (n-C16:1), EC 4.2.1.61
   (R)-3-hydroxy-cis-palm-9-eoyl-[acyl-carrier protein] => H2O + Trans-3-cis-9-palmitoleoyl-[acyl-carrier protein]  (cytosol)
   Genes: fabZ [WP_018596565_1]

27. Enoyl-[acyl-carrier-protein] reductase (NADPH) (n-C16:1), EC 1.3.1.10
   H+ + NADPH + Trans-3-cis-9-palmitoleoyl-[acyl-carrier protein] => Cis-hexadec-9-enoyl-[acyl-carrier protein] (n-C16:1) + NADP+  (cytosol)

28. 3-oxoacyl-[acyl-carrier-protein] synthase (n-C18:1), EC 2.3.1.179
   H+ + Cis-hexadec-9-enoyl-[acyl-carrier protein] (n-C16:1) + Malonyl-[acyl-carrier protein] => 3-oxo-cis-vacc-11-enoyl-[acyl-carrier protein] + Acyl carrier protein + CO2  (cytosol)
   Genes: GXM18_RS08310 [WP_018594985_1] or fabF [WP_018596567_1] or GXM18_RS04540 [WP_018596751_1]

29. 3-oxoacyl-[acyl-carrier-protein] reductase (n-C18:1), EC 1.1.1.100
   3-oxo-cis-vacc-11-enoyl-[acyl-carrier protein] + H+ + NADPH => (R)-3-hydroxy-cis-vacc-11-enoyl-[acyl-carrier protein] + NADP+  (cytosol)
   Genes: GXM18_RS10715 [WP_018593083_1] or GXM18_RS16730 [WP_018594639_1] or fabG [WP_018596568_1]

30. 3-hydroxyacyl-[acyl-carrier-protein] dehydratase (n-C18:1), EC 4.2.1.61
   (R)-3-hydroxy-cis-vacc-11-enoyl-[acyl-carrier protein] => H2O + Trans-3-cis-11-vacceoyl-[acyl-carrier protein]  (cytosol)
   Genes: fabZ [WP_018596565_1]

31. Enoyl-[acyl-carrier-protein] reductase (NADPH) (n-C18:1), EC 1.3.1.10
   H+ + NADPH + Trans-3-cis-11-vacceoyl-[acyl-carrier protein] => NADP+ + Cis-octadec-11-enoyl-[acyl-carrier protein] (n-C18:1)  (cytosol)

32. Acyl-[acyl-carrier-protein] synthetase (n-C14:0), EC 6.2.1.20
   Acyl carrier protein + ATP + Tetradecanoate (n-C14:0) => AMP + Myristoyl-ACP (n-C14:0ACP) + Diphosphate  (cytosol)
   Genes: GXM18_RS11310 [WP_018593210_1]

33. 3-oxoacyl-[acyl-carrier-protein] synthase (n-C16:0), EC 2.3.1.86
   H+ + Malonyl-[acyl-carrier protein] + Myristoyl-ACP (n-C14:0ACP) => 3-Oxohexadecanoyl-[acyl-carrier protein] + Acyl carrier protein + CO2  (cytosol)
   Genes: GXM18_RS08310 [WP_018594985_1] or fabF [WP_018596567_1] or GXM18_RS04540 [WP_018596751_1]

34. 3-oxoacyl-[acyl-carrier-protein] reductase (n-C16:0), EC 2.3.1.86
   3-Oxohexadecanoyl-[acyl-carrier protein] + H+ + NADPH <=> R-3-hydroxypalmitoyl-[acyl-carrier protein] + NADP+  (cytosol)
   Genes: GXM18_RS10715 [WP_018593083_1] or GXM18_RS16730 [WP_018594639_1] or fabG [WP_018596568_1]

35. 3-hydroxyacyl-[acyl-carrier-protein] dehydratase (n-C16:0), EC 4.2.1.59
   R-3-hydroxypalmitoyl-[acyl-carrier protein] => H2O + Trans-Hexadec-2-enoyl-[acyl-carrier protein]  (cytosol)
   Genes: fabZ [WP_018596565_1]

36. Enoyl-[acyl-carrier-protein] reductase (NADPH) (n-C16:0), EC 1.3.1.10
   H+ + NADPH + Trans-Hexadec-2-enoyl-[acyl-carrier protein] => NADP+ + Palmitoyl-ACP (n-C16:0ACP)  (cytosol)

37. 3-oxoacyl-[acyl-carrier-protein] synthase (n-C18:0), EC 2.3.1.41
   H+ + Malonyl-[acyl-carrier protein] + Palmitoyl-ACP (n-C16:0ACP) => 3-Oxooctadecanoyl-[acyl-carrier protein] + Acyl carrier protein + CO2  (cytosol)
   Genes: GXM18_RS08310 [WP_018594985_1] or fabF [WP_018596567_1] or GXM18_RS04540 [WP_018596751_1]

38. 3-oxoacyl-[acyl-carrier-protein] reductase (n-C18:0), EC 1.1.1.100
   3-Oxooctadecanoyl-[acyl-carrier protein] + H+ + NADPH <=> (R)-3-Hydroxyoctadecanoyl-[acyl-carrier protein] + NADP+  (cytosol)
   Genes: GXM18_RS10715 [WP_018593083_1] or GXM18_RS16730 [WP_018594639_1] or fabG [WP_018596568_1]

39. 3-hydroxyacyl-[acyl-carrier-protein] dehydratase (n-C18:0), EC 4.2.1.61
   (R)-3-Hydroxyoctadecanoyl-[acyl-carrier protein] => H2O + Trans-octadec-2-enoyl-[acyl-carrier protein]  (cytosol)
   Genes: fabZ [WP_018596565_1]

40. Enoyl-[acyl-carrier-protein] reductase (NADPH) (n-C18:0), EC 1.3.1.10
   H+ + NADPH + Trans-octadec-2-enoyl-[acyl-carrier protein] => NADP+ + Octadecanoyl-ACP (n-C18:0ACP)  (cytosol)

41. Acyl-[acyl-carrier-protein] synthetase  (n-C14:1), EC 6.2.1.20
   Acyl carrier protein + ATP + Tetradecenoate (n-C14:1) => AMP + Diphosphate + Cis-tetradec-7-enoyl-[acyl-carrier protein] (n-C14:1)  (cytosol)
   Genes: GXM18_RS11310 [WP_018593210_1]

42. Acyl-[acyl-carrier-protein] synthetase  (n-C16:0), EC 6.2.1.20
   Acyl carrier protein + ATP + Hexadecanoate (n-C16:0) => AMP + Palmitoyl-ACP (n-C16:0ACP) + Diphosphate  (cytosol)
   Genes: GXM18_RS11310 [WP_018593210_1]

43. Acyl-[acyl-carrier-protein] synthetase  (n-C16:1)
   Acyl carrier protein + ATP + Hexadecenoate (n-C16:1) => AMP + Cis-hexadec-9-enoyl-[acyl-carrier protein] (n-C16:1) + Diphosphate  (cytosol)
   Genes: GXM18_RS11310 [WP_018593210_1]

44. Acyl-[acyl-carrier-protein] synthetase  (n-C18:1)
   Acyl carrier protein + ATP + Octadecenoate (n-C18:1) => AMP + Cis-octadec-11-enoyl-[acyl-carrier protein] (n-C18:1) + Diphosphate  (cytosol)
   Genes: GXM18_RS11310 [WP_018593210_1]

45. Acyl-[acyl-carrier-protein] synthetase  (n-C18:0), EC 6.2.1.20
   Acyl carrier protein + ATP + Octadecanoate (n-C18:0) => AMP + Octadecanoyl-ACP (n-C18:0ACP) + Diphosphate  (cytosol)
   Genes: GXM18_RS11310 [WP_018593210_1]

46. Acyl-[acyl-carrier-protein] synthetase  (n-C12:0), EC 6.2.1.
   Acyl carrier protein + ATP + Dodecanoate (n-C12:0) => AMP + Dodecanoyl-ACP (n-C12:0ACP) + Diphosphate  (cytosol)
   Genes: GXM18_RS11310 [WP_018593210_1]

47. 3-oxoacyl-[acyl-carrier-protein] synthase (n-C14:0), EC 2.3.1.86
   Dodecanoyl-ACP (n-C12:0ACP) + H+ + Malonyl-[acyl-carrier protein] => 3-Oxotetradecanoyl-[acyl-carrier protein] + Acyl carrier protein + CO2  (cytosol)
   Genes: GXM18_RS08310 [WP_018594985_1] or fabF [WP_018596567_1] or GXM18_RS04540 [WP_018596751_1]

48. 3-oxoacyl-[acyl-carrier-protein] reductase (n-C14:0), EC 2.3.1.86
   3-Oxotetradecanoyl-[acyl-carrier protein] + H+ + NADPH <=> (R)-3-Hydroxytetradecanoyl-[acyl-carrier protein] + NADP+  (cytosol)
   Genes: GXM18_RS10715 [WP_018593083_1] or GXM18_RS16730 [WP_018594639_1] or fabG [WP_018596568_1]

49. 3-hydroxyacyl-[acyl-carrier-protein] dehydratase (n-C14:0), EC 4.2.1.59
   (R)-3-Hydroxytetradecanoyl-[acyl-carrier protein] => H2O + Trans-Tetradec-2-enoyl-[acyl-carrier protein]  (cytosol)
   Genes: fabZ [WP_018596565_1]

50. Enoyl-[acyl-carrier-protein] reductase (NADPH) (n-C14:0), EC 2.3.1.86
   H+ + NADPH + Trans-Tetradec-2-enoyl-[acyl-carrier protein] => Myristoyl-ACP (n-C14:0ACP) + NADP+  (cytosol)

51. Acyl-[acyl-carrier-protein] synthetase  (n-C10:0), EC 6.2.1.20
   Acyl carrier protein + ATP + Decanoate (n-C10:0) => AMP + Decanoyl-ACP (n-C10:0ACP) + Diphosphate  (cytosol)
   Genes: GXM18_RS11310 [WP_018593210_1]

52. 3-oxoacyl-[acyl-carrier-protein] synthase (n-C12:0), EC 2.3.1.86
   Decanoyl-ACP (n-C10:0ACP) + H+ + Malonyl-[acyl-carrier protein] => 3-Oxododecanoyl-[acyl-carrier protein] + Acyl carrier protein + CO2  (cytosol)
   Genes: GXM18_RS08310 [WP_018594985_1] or fabF [WP_018596567_1] or GXM18_RS04540 [WP_018596751_1]

53. 3-oxoacyl-[acyl-carrier-protein] reductase (n-C12:0), EC 2.3.1.86
   3-Oxododecanoyl-[acyl-carrier protein] + H+ + NADPH <=> (R)-3-Hydroxydodecanoyl-[acyl-carrier protein] + NADP+  (cytosol)
   Genes: GXM18_RS10715 [WP_018593083_1] or GXM18_RS16730 [WP_018594639_1] or fabG [WP_018596568_1]

54. 3-hydroxyacyl-[acyl-carrier-protein] dehydratase (n-C12:0), EC 4.2.1.59
   (R)-3-Hydroxydodecanoyl-[acyl-carrier protein] => H2O + Trans-Dodec-2-enoyl-[acyl-carrier protein]  (cytosol)
   Genes: fabZ [WP_018596565_1]

55. Enoyl-[acyl-carrier-protein] reductase (NADH) (n-C12:0), EC 2.3.1.-
   H+ + NADH + Trans-Dodec-2-enoyl-[acyl-carrier protein] => Dodecanoyl-ACP (n-C12:0ACP) + NAD+  (cytosol)

56. Acyl-[acyl-carrier-protein] synthetase  (n-C8:0), EC 6.2.1.
   Acyl carrier protein + ATP + Octanoate (n-C8:0) => AMP + Octanoyl-ACP (n-C8:0ACP) + Diphosphate  (cytosol)
   Genes: GXM18_RS11310 [WP_018593210_1]

57. Fatty-acyl-ACP hydrolase, EC 3.1.2.21
   H2O + Octanoyl-ACP (n-C8:0ACP) => Acyl carrier protein + H+ + Octanoate (n-C8:0)  (cytosol)

58. D-alanine-D-alanine ligase (reversible), EC 6.3.2.4
   2 D-Alanine + ATP <=> ADP + D-Alanyl-D-alanine + H+ + Phosphate  (cytosol)
   Genes: GXM18_RS16955 [WP_018594595_1]

59. UDP-N-acetylmuramoyl-L-alanyl-D-glutamyl-meso-2,6-diaminopimeloyl-D-alanyl-D-alanine synthetase, EC 6.3.2.10
   D-Alanyl-D-alanine + ATP + UDP-N-acetylmuramoyl-L-alanyl-D-gamma-glutamyl-meso-2,6-diaminopimelate => ADP + H+ + Phosphate + UDP-N-acetylmuramoyl-L-alanyl-D-glutamyl-meso-2,6-diaminopimeloyl-D-alanyl-D-alanine  (cytosol)
   Genes: GXM18_RS16960 [WP_018594594_1]

60. Phospho-N-acetylmuramoyl-pentapeptide-transferase (meso-2,6-diaminopimelate), EC 2.7.8.13
   Undecaprenyl phosphate + UDP-N-acetylmuramoyl-L-alanyl-D-glutamyl-meso-2,6-diaminopimeloyl-D-alanyl-D-alanine => Undecaprenyl-diphospho-N-acetylmuramoyl-L-alanyl-D-glutamyl-meso-2,6-diaminopimeloyl-D-alanyl-D-alanine + UMP  (cytosol)
   Genes: mraY [WP_018598409_1]

61. UDP-N-acetylglucosamine-N-acetylmuramyl-(pentapeptide)pyrophosphoryl-undecaprenol N-acetylglucosamine transferase, EC 2.4.1.227
   UDP-N-acetyl-D-glucosamine + Undecaprenyl-diphospho-N-acetylmuramoyl-L-alanyl-D-glutamyl-meso-2,6-diaminopimeloyl-D-alanyl-D-alanine => H+ + Undecaprenyl-diphospho-N-acetylmuramoyl-(N-acetylglucosamine)-L-ala-D-glu-meso-2,6-diaminopimeloyl-D-ala-D-ala + UDP  (cytosol)
   Genes: GXM18_RS12430 [WP_018593435_1]

62. Ethanolamine ammonia-lyase, EC 4.3.1.7
   Ethanolamine => Acetaldehyde + Ammonium  (cytosol)
   Genes: GXM18_RS02115 [WP_018598048_1] and eutC [WP_018598049_1]

63. Fatty-acid-CoA thioesterase (decanoate), EC 3.1.2.2
   Decanoyl-CoA (n-C10:0CoA) + H2O => CoA + Decanoate (n-C10:0) + H+  (cytosol)

64. Fatty-acid-CoA ligase (dodecanoate transport via vectoral Co-A coupling)
   ATP [cytosol] + CoA [cytosol] + Dodecanoate (n-C12:0) [periplasm] + H+ [periplasm] => AMP [cytosol] + Dodecanoyl-CoA (n-C12:0CoA) [cytosol] + H+ [cytosol] + Diphosphate [cytosol]
   Genes: GXM18_RS22190 [WP_018593829_1]

65. Fatty-acid-CoA ligase (tetradecanoate transport via vectoral Co-A coupling)
   ATP [cytosol] + CoA [cytosol] + H+ [periplasm] + Tetradecanoate (n-C14:0) [periplasm] => AMP [cytosol] + H+ [cytosol] + Diphosphate [cytosol] + Tetradecanoyl-CoA (n-C14:0CoA) [cytosol]
   Genes: GXM18_RS22190 [WP_018593829_1]

66. Fatty-acid-CoA thioesterase (tetradecanoate), EC 3.1.2.2
   H2O + Tetradecanoyl-CoA (n-C14:0CoA) => CoA + H+ + Tetradecanoate (n-C14:0)  (cytosol)
   Genes: GXM18_RS00635 [WP_018597447_1]

67. Fatty-acid-CoA ligase (tetradecenoate transport via vectoral Co-A coupling)
   ATP [cytosol] + CoA [cytosol] + H+ [periplasm] + Tetradecenoate (n-C14:1) [periplasm] => AMP [cytosol] + H+ [cytosol] + Diphosphate [cytosol] + Tetradecenoyl-CoA (n-C14:1CoA) [cytosol]
   Genes: GXM18_RS22190 [WP_018593829_1]

68. Fatty-acid-CoA thioesterase (tetradecenoate)
   H2O + Tetradecenoyl-CoA (n-C14:1CoA) => CoA + H+ + Tetradecenoate (n-C14:1)  (cytosol)

69. Fatty-acid-CoA ligase (hexadecanoate transport via vectoral Co-A coupling)
   ATP [cytosol] + CoA [cytosol] + H+ [periplasm] + Hexadecanoate (n-C16:0) [periplasm] => AMP [cytosol] + H+ [cytosol] + Palmitoyl-CoA (n-C16:0CoA) [cytosol] + Diphosphate [cytosol]
   Genes: GXM18_RS22190 [WP_018593829_1]

70. Fatty-acid-CoA thioesterase (hexadecanoate), EC 3.1.2.22
   H2O + Palmitoyl-CoA (n-C16:0CoA) => CoA + H+ + Hexadecanoate (n-C16:0)  (cytosol)
   Genes: GXM18_RS00635 [WP_018597447_1]

71. Fatty-acid-CoA ligase (hexadecenoate transport via vectoral Co-A coupling)
   ATP [cytosol] + CoA [cytosol] + H+ [periplasm] + Hexadecenoate (n-C16:1) [periplasm] => AMP [cytosol] + H+ [cytosol] + Hexadecenoyl-CoA (n-C16:1CoA) [cytosol] + Diphosphate [cytosol]
   Genes: GXM18_RS22190 [WP_018593829_1]

72. Fatty-acid-CoA thioesterase (hexadecenoate)
   H2O + Hexadecenoyl-CoA (n-C16:1CoA) => CoA + H+ + Hexadecenoate (n-C16:1)  (cytosol)
   Genes: GXM18_RS00635 [WP_018597447_1]

73. Fatty-acid-CoA ligase (octadecanoate transport via vectoral Co-A coupling)
   ATP [cytosol] + CoA [cytosol] + H+ [periplasm] + Octadecanoate (n-C18:0) [periplasm] => AMP [cytosol] + H+ [cytosol] + Diphosphate [cytosol] + Stearoyl-CoA (n-C18:0CoA) [cytosol]
   Genes: GXM18_RS22190 [WP_018593829_1]

74. Fatty-acid-CoA thioesterase (octadecanoate), EC 3.1.2.2
   H2O + Stearoyl-CoA (n-C18:0CoA) => CoA + H+ + Octadecanoate (n-C18:0)  (cytosol)

75. Fatty-acid-CoA ligase (octadecenoate transport via vectoral Co-A coupling)
   ATP [cytosol] + CoA [cytosol] + H+ [periplasm] + Octadecenoate (n-C18:1) [periplasm] => AMP [cytosol] + H+ [cytosol] + Octadecenoyl-CoA (n-C18:1CoA) [cytosol] + Diphosphate [cytosol]
   Genes: GXM18_RS22190 [WP_018593829_1]

76. Fatty-acid-CoA ligase (hexanoate transport via vectoral Co-A coupling)
   ATP [cytosol] + CoA [cytosol] + H+ [periplasm] + Hexanoate (n-C6:0) [periplasm] => AMP [cytosol] + H+ [cytosol] + Hexanoyl-CoA (n-C6:0CoA) [cytosol] + Diphosphate [cytosol]
   Genes: GXM18_RS22190 [WP_018593829_1]

77. Glucosamine-1-phosphate N-acetyltransferase, EC 2.3.1.157
   Acetyl-CoA + D-Glucosamine 1-phosphate => N-Acetyl-D-glucosamine 1-phosphate + CoA + H+  (cytosol)
   Genes: GXM18_RS28570 [WP_018596388_1]

78. UDP-N-acetylglucosamine diphosphorylase, EC 2.7.7.23
   N-Acetyl-D-glucosamine 1-phosphate + H+ + UTP => Diphosphate + UDP-N-acetyl-D-glucosamine  (cytosol)
   Genes: GXM18_RS28570 [WP_018596388_1]

79. UDP-N-acetylglucosamine 1-carboxyvinyltransferase, EC 2.5.1.7
   Phosphoenolpyruvate + UDP-N-acetyl-D-glucosamine => Phosphate + UDP-N-acetyl-3-O-(1-carboxyvinyl)-D-glucosamine  (cytosol)
   Genes: GXM18_RS13920 [WP_018595349_1] or murA [WP_018598406_1]

80. UDP-N-acetylenolpyruvoylglucosamine reductase, EC 1.3.1.98
   H+ + NADPH + UDP-N-acetyl-3-O-(1-carboxyvinyl)-D-glucosamine => NADP+ + UDP-N-acetylmuramate  (cytosol)
   Genes: WP_044911605.1

81. UDP-N-acetylmuramoyl-L-alanine synthetase, EC 6.3.2.8
   L-Alanine + ATP + UDP-N-acetylmuramate => ADP + H+ + Phosphate + UDP-N-acetylmuramoyl-L-alanine  (cytosol)
   Genes: murC [WP_018595740_1]

82. UDP-N-acetylmuramoyl-L-alanyl-D-glutamate synthetase, EC 6.3.2.9
   ATP + D-Glutamate + UDP-N-acetylmuramoyl-L-alanine => ADP + H+ + Phosphate + UDP-N-acetylmuramoyl-L-alanyl-D-glutamate  (cytosol)
   Genes: murD [WP_018598408_1]

83. UDP-N-acetylmuramoyl-L-alanyl-D-glutamyl-meso-2,6-diaminopimelate synthetase, EC 6.3.2.13
   Meso-2,6-Diaminoheptanedioate + ATP + UDP-N-acetylmuramoyl-L-alanyl-D-glutamate => ADP + H+ + Phosphate + UDP-N-acetylmuramoyl-L-alanyl-D-gamma-glutamyl-meso-2,6-diaminopimelate  (cytosol)
   Genes: GXM18_RS07540 [WP_018595979_1] or GXM18_RS26425 [WP_018598429_1]

84. Alpha-D-glucose cytidylyltransferase, EC 2.7.7.33
   CTP + D-Glucose 1-phosphate + H+ <=> Diphosphate + CDP-glucose  (cytosol)

85. CDP glucose 4 6 dehydratase, EC 4.2.1.45
   CDP-glucose => H2O + CDP-4-dehydro-6-deoxy-D-glucose  (cytosol)

86. CDP 4 dehydro 6 deoxyglucose reductase
   H+ + NADH + CDP-4-dehydro-6-deoxy-D-glucose => H2O + NAD+ + CDP-4-dehydro-3-6-dideoxy-D-glucose  (cytosol)

87. CDP abequose synthase
   H+ + NADH + CDP-4-dehydro-3-6-dideoxy-D-glucose => NAD+ + CDP-abequose  (cytosol)

88. Abequosyl transferase
   CDP-abequose + Undecaprenyl diphosphate galactose-rhamnose-mannose => CDP + H+ + Undecaprenyl diphosphate galactose-rhamnose-mannose-abequose  (cytosol)

89. O-antigen Acetyl-Transferase
   Acetyl-CoA + Undecaprenyl diphosphate galactose-rhamnose-mannose-abequose => CoA + Undecaprenyl diphosphate galactose-rhamnose-mannose-abequose-acetyl  (cytosol)

90. Glucose-1-phosphate thymidylyltransferase, EC 2.7.7.24
   DTTP + D-Glucose 1-phosphate + H+ => DTDPglucose + Diphosphate  (cytosol)
   Genes: rfbA [WP_018597525_1] or WP_044911770.1

91. DTDPglucose 4,6-dehydratase, EC 4.2.1.46
   DTDPglucose => DTDP-4-dehydro-6-deoxy-D-glucose + H2O  (cytosol)
   Genes: WP_018594591.1 or GXM18_RS12995 [WP_018595541_1] or rfbB [WP_018597522_1] or GXM18_RS26275 [WP_018598455_1]

92. DTDP-4-dehydrorhamnose 3,5-epimerase, EC 5.1.3.13
   DTDP-4-dehydro-6-deoxy-D-glucose => DTDP-4-dehydro-6-deoxy-L-mannose  (cytosol)
   Genes: rfbC [WP_018598471_1]

93. DTDP-4-dehydrorhamnose reductase, EC 1.1.1.133
   DTDP-4-dehydro-6-deoxy-L-mannose + H+ + NADPH => DTDP-L-rhamnose + NADP+  (cytosol)
   Genes: GXM18_RS25630 [WP_018598583_1]

94. Rhamnosyl transferase
   DTDP-L-rhamnose + Undecaprenyl diphosphate galactose => DTDP + H+ + Undecaprenyl diphosphate galactose-rhamnose  (cytosol)

95. Mannosyl transferase
   GDP-D-mannose + Undecaprenyl diphosphate galactose-rhamnose => GDP + H+ + Undecaprenyl diphosphate galactose-rhamnose-mannose  (cytosol)

96. UTP-glucose-1-phosphate uridylyltransferase (irreversible), EC 2.7.7.9
   D-Glucose 1-phosphate + H+ + UTP => Diphosphate + UDPglucose  (cytosol)
   Genes: GXM18_RS15700 [WP_018597132_1]

97. UDPglucose 6-dehydrogenase, EC 1.1.1.22
   H2O + 2 NAD+ + UDPglucose => 3 H+ + 2 NADH + UDP-D-glucuronate  (cytosol)
   Genes: GXM18_RS17020 [WP_018594580_1]

98. Glutamine-fructose-6-phosphate transaminase, EC 2.6.1.16
   D-Fructose 6-phosphate + L-Glutamine => D-Glucosamine 6-phosphate + L-Glutamate  (cytosol)
   Genes: GXM18_RS19220 [WP_018597746_1] or glmS [WP_026255313_1]

99. Phosphoglucosamine mutase, EC 5.4.2.10
   D-Glucosamine 1-phosphate <=> D-Glucosamine 6-phosphate  (cytosol)
   Genes: glmM [WP_018593776_1]

100. Glutamate racemase, EC 5.1.1.3
   D-Glutamate <=> L-Glutamate  (cytosol)
   Genes: murI [WP_018595714_1]

101. Murein D,D-carboxypeptidase (murein5px4p) (periplasm), EC 3.4.16.4
   H2O + Two disacharide linked murein units, pentapeptide crosslinked tetrapeptide (A2pm->D-ala) (middle of chain) => D-Alanine + Two disacharide linked murein units, tetrapeptide corsslinked tetrapeptide (A2pm->D-ala) (middle of chain)  (extracellular space)
   Genes: GXM18_RS01405 [WP_018597606_1] or GXM18_RS02785 [WP_018598187_1]

102. Murein D,D-carboxypeptidase (murein5px4px4p) (periplasm), EC 3.4.16.4
   H2O + Three disacharide linked murein units (pentapeptide crosslinked tetrapeptide (A2pm->D-ala) tetrapeptide corsslinked tetrapeptide (A2pm->D-ala)) (middle of chain) => D-Alanine + Three disacharide linked murein units (tetrapeptide crosslinked tetrapeptide (A2pm->D-ala) & tetrapeptide corsslinked tetrapeptide (A2pm->D-ala)) (middle of chain)  (extracellular space)
   Genes: GXM18_RS01405 [WP_018597606_1] or GXM18_RS02785 [WP_018598187_1]

103. Murein D,D-carboxypeptidase (murein5p5p) (periplasm), EC 3.4.16.4
   H2O + Two linked disacharide pentapeptide murein units (uncrosslinked, middle of chain) => D-Alanine + Two linked disacharide pentapeptide and tetrapeptide murein units (uncrosslinked, middle of chain)  (extracellular space)
   Genes: GXM18_RS01405 [WP_018597606_1] or GXM18_RS02785 [WP_018598187_1]

104. Murein D,D-carboxypeptidase (murein5p4p) (periplasm), EC 3.4.16.4
   H2O + Two linked disacharide pentapeptide and tetrapeptide murein units (uncrosslinked, middle of chain) => D-Alanine + Two linked disacharide tetrapeptide murein units (uncrosslinked, middle of chain)  (extracellular space)
   Genes: GXM18_RS01405 [WP_018597606_1] or GXM18_RS02785 [WP_018598187_1]

105. Murein D,D-carboxypeptidase (murein5p3p) (periplasm), EC 3.4.16.4
   H2O + Two linked disacharide pentapeptide and tripeptide murein units (uncrosslinked, middle of chain) => D-Alanine + Two linked disacharide tetrapeptide and tripeptide murein units (uncrosslinked, middle of chain)  (extracellular space)
   Genes: GXM18_RS01405 [WP_018597606_1] or GXM18_RS02785 [WP_018598187_1]

106. Undecaprenyl-diphosphatase
   H2O + Undecaprenyl diphosphate => H+ + Phosphate + Undecaprenyl phosphate  (cytosol)
   Genes: GXM18_RS03995 [WP_018594001_1] or GXM18_RS26625 [WP_018598388_1] or GXM18_RS26395 [WP_018598436_1]

107. Undecaprenol-phosphate galactosephosphotransferase
   2 H+ + Undecaprenyl phosphate + UDPgalactose => UMP + Undecaprenyl diphosphate galactose  (cytosol)

108. Undecaprenyl-diphosphatase (periplasm)
   H2O + Undecaprenyl diphosphate => H+ + Phosphate + Undecaprenyl phosphate  (extracellular space)
   Genes: GXM18_RS03995 [WP_018594001_1] or GXM18_RS26625 [WP_018598388_1]

Genes: fabZ, GXM18_RS10715, GXM18_RS16730, fabG, GXM18_RS08310, fabF, GXM18_RS04540, GXM18_RS11310, GXM18_RS16955, GXM18_RS02115, eutC, GXM18_RS00635, GXM18_RS22190, GXM18_RS28570, rfbA, WP_044911770.1, GXM18_RS15700, GXM18_RS19220, glmS, murI, GXM18_RS01405, GXM18_RS02785, mraY, glmM, rfbC, GXM18_RS25630, WP_018594591.1, GXM18_RS12995, rfbB, GXM18_RS26275, GXM18_RS07540, GXM18_RS26425, GXM18_RS13920, murA, GXM18_RS12430, murD, murC, WP_044911605.1, GXM18_RS03995, GXM18_RS26625, GXM18_RS26395, GXM18_RS17020, GXM18_RS16960

Subsystem: Cell Envelope Biosynthesis